One subsystem of sf301 (PaulineGHG/aucomana), a genome-scale metabolic model of an organism or community that the file does not name: 4 reactions and 7 genes.

- protoheme + 2 H+ ⇌ protoporphyrin IX + Fe2+ in the cytosol. ferrochelatase, encoded by SF0420.
- uroporphyrinogen-III + 4 H+ → coproporphyrinogen III + 4 CO2 in the cytosol. uroporphyrinogen decarboxylase, encoded by SF4069.
- coproporphyrinogen III + 2 H+ + dioxygen → 2 CO2 + 2 H2O + protoporphyrinogen IX in the cytosol. Coproporphyrinogen:oxygen oxidoreductase(decarboxylating), encoded by (SF3937) or (SF2489) or (SF2946).
- protoporphyrinogen IX + 3 dioxygen → protoporphyrin IX + 3 hydrogen peroxide in the cytosol. HemY protein, encoded by (SF3926) or (SF3874).

Genes: SF0420, SF3926, SF3874, SF3937, SF2489, SF2946, SF4069

Subsystem: heme b biosynthesis I (aerobic)